Pyrimidine metabolism in an organism or community that the file does not name
Subsystem of SRR9275410.asm1 (Gibbons-Lab/2021_microbiome_course_data), a genome-scale metabolic model of an organism or community that the file does not name. It holds 5 reactions and 3 genes.
The model file names no subsystems; reactions are grouped by the subsystem or pathway that their identifiers have in BiGG, VMH, KEGG or MetaCyc, so a group may be only a fragment of its pathway.

1. DCMP deaminase, EC 3.5.4.12
   DCMP + H2O + H+ -> DUMP + Ammonium  (cytosol)

2. DCTP deaminase, EC 3.5.4.13
   CTP + H2O + H+ -> Ammonium + UTP  (cytosol)
   Genes: k141_12_2

3. RNTR4_2
   Reduced FMN + UTP -> DUTP + FMN C17H19N4O9P + H2O  (cytosol)
   Genes: k141_14_11

4. Pyruvate kinase(5), EC 2.7.1.40
   H+ + IDP + Phosphoenolpyruvate -> ITP + Pyruvate  (cytosol)
   Genes: k141_62_185

5. RNTR3_2
   CTP + Reduced FMN -> DCTP + FMN C17H19N4O9P + H2O  (cytosol)
   Genes: k141_14_11

Genes: k141_12_2, k141_62_185, k141_14_11